gluconeogenesis I in an organism or community that the file does not name
Subsystem of BH (cumbof/muODE), a genome-scale metabolic model of an organism or community that the file does not name. It holds 21 reactions and 17 genes.

1. (S)-malate:NAD+ oxidoreductase (decarboxylating), EC 1.1.1.38
   NAD + L-Malate → CO2 + Pyruvate + NADH  (cytosol)
   Genes: CP136423_1_2719
   KEGG R00214; MetaNetX MNXR101446

2. ATP:pyruvate,water phosphotransferase, EC 2.7.9.2
   H2O + Pyruvate + ATP → Phosphate + 3 H+ + AMP + Phosphoenolpyruvate  (cytosol)
   KEGG R00199; MetaNetX MNXR103140

3. 2-phospho-D-glycerate hydro-lyase (phosphoenolpyruvate-forming), EC 4.2.1.11
   2-Phospho-D-glycerate ⇌ H2O + Phosphoenolpyruvate  (cytosol)
   Genes: CP136423_1_2293 or CP136423_1_347
   KEGG R00658; MetaNetX MNXR97932

4. (S)-Malate:NADP+ oxidoreductase(oxaloacetate-decarboxylating), EC 1.1.1.40
   NADP + L-Malate → CO2 + Pyruvate + NADPH  (cytosol)
   Genes: CP136423_1_2719
   KEGG R00216; MetaNetX MNXR101443

5. oxaloacetate carboxy-lyase (pyruvate-forming), EC 4.1.1.112
   H+ + Oxaloacetate → CO2 + Pyruvate  (cytosol)
   Genes: CP136423_1_1703 or CP136423_1_1704 or CP136423_1_1893 or CP136423_1_2719
   KEGG R00217; MetaNetX MNXR102097

6. D-Fructose-1,6-bisphosphate 1-phosphohydrolase, EC 3.1.3.11
   H2O + D-fructose-1,6-bisphosphate → Phosphate + D-fructose-6-phosphate  (cytosol)
   Genes: CP136423_1_1262
   KEGG R00762; MetaNetX MNXR106670

7. D-glucose-6-phosphate aldose-ketose-isomerase, EC 5.3.1.9
   D-glucose-6-phosphate ⇌ D-fructose-6-phosphate  (cytosol)
   Genes: CP136423_1_304
   KEGG R00771; MetaNetX MNXR106678

8. beta-D-Glucose 6-phosphate ketol-isomerase, EC 5.3.1.9
   beta-D-Glucose 6-phosphate ⇌ D-fructose-6-phosphate  (cytosol)
   Genes: CP136423_1_304

9. D-fructose-1,6-bisphosphate D-glyceraldehyde-3-phosphate-lyase (glycerone-phosphate-forming), EC 4.1.2.13
   D-fructose-1,6-bisphosphate ⇌ Glycerone-phosphate + Glyceraldehyde3-phosphate  (cytosol)
   Genes: CP136423_1_1477 or CP136423_1_1639 or CP136423_1_2850 or CP136423_1_754
   KEGG R01068; MetaNetX MNXR99459

10. D-glyceraldehyde-3-phosphate aldose-ketose-isomerase, EC 5.3.1.1
   Glyceraldehyde3-phosphate ⇌ Glycerone-phosphate  (cytosol)
   Genes: CP136423_1_2006
   KEGG R01015; MetaNetX MNXR104918

11. Sedoheptulose 1,7-bisphosphate D-glyceraldehyde-3-phosphate-lyase, EC 4.1.2.13
   Sedoheptulose 1,7-bisphosphate ⇌ Glycerone-phosphate + D-Erythrose4-phosphate  (cytosol)
   Genes: CP136423_1_1477 or CP136423_1_1639 or CP136423_1_2850 or CP136423_1_754
   KEGG R01829; MetaNetX MNXR99461

12. D-Fructose 1-phosphate D-glyceraldehyde-3-phosphate-lyase, EC 4.1.2.13
   D-fructose-1-phosphate ⇌ Glycerone-phosphate + D-Glyceraldehyde  (cytosol)
   Genes: CP136423_1_1477 or CP136423_1_1639 or CP136423_1_2850 or CP136423_1_754
   KEGG R02568; MetaNetX MNXR99460

13. beta-D-fructose-1,6-bisphosphate D-glyceraldehyde-3-phosphate-lyase (glycerone-phosphate-forming), EC 4.1.2.13
   1,6-di-O-phosphonato-beta-D-fructofuranose ⇌ Glycerone-phosphate + Glyceraldehyde3-phosphate  (cytosol)
   Genes: CP136423_1_1477 or CP136423_1_1639 or CP136423_1_2850 or CP136423_1_754

14. D-Glyceraldehyde-3-phosphate:NAD+ oxidoreductase(phosphorylating), EC 1.2.1.12
   Phosphate + NAD + Glyceraldehyde3-phosphate ⇌ H+ + NADH + 1,3-Bisphospho-D-glycerate  (cytosol)
   Genes: CP136423_1_2008
   KEGG R01061; MetaNetX MNXR100040

15. ATP:3-phospho-D-glycerate 1-phosphotransferase, EC 2.7.2.3
   ATP + 3-Phosphoglycerate ⇌ ADP + 1,3-Bisphospho-D-glycerate  (cytosol)
   Genes: CP136423_1_2007
   KEGG R01512; MetaNetX MNXR102538

16. 2-Phospho-D-glycerate 2,3-phosphomutase, EC 5.4.2.12
   2-Phospho-D-glycerate ⇌ 3-Phosphoglycerate  (cytosol)
   Genes: CP136423_1_2000 or CP136423_1_342
   KEGG R01518; MetaNetX MNXR102547

17. alpha-D-Glucose 6-phosphate ketol-isomerase, EC 5.3.1.9
   D-glucose-6-phosphate ⇌ beta-D-Glucose 6-phosphate  (cytosol)
   Genes: CP136423_1_304

18. 3-Phospho-D-erythronate hydro-lyase, EC 4.2.1.11
   3-Phospho-D-erythronate ⇌ H2O + Phosphoenol-4-deoxy-3-tetrulosonate  (cytosol)
   Genes: CP136423_1_2293 or CP136423_1_347
   KEGG R04206; MetaNetX MNXR108733

19. alpha-D-Glucose 6-phosphate ketol-isomerase, EC 5.3.1.9
   6-O-phosphonato-alpha-D-glucopyranose ⇌ 6-O-phosphonato-beta-D-fructofuranose  (cytosol)
   Genes: CP136423_1_304

20. beta-D-Fructose 1,6-bisphosphate 1-phosphohydrolase, EC 3.1.3.11
   H2O + 1,6-di-O-phosphonato-beta-D-fructofuranose → Phosphate + 6-O-phosphonato-beta-D-fructofuranose  (cytosol)
   Genes: CP136423_1_1262

21. Fructose-bisphosphatase, EC 3.1.3.11
   H2O + 1,6-di-O-phosphonato-beta-D-fructofuranose → Phosphate + D-fructose-6-phosphate  (cytosol)
   Genes: CP136423_1_1262